One subsystem of Leptolyngbya_sp.O-77 (paromita98/RECONSTRUCTION-OF-GENOME-SCALE-METABOLIC-MODEL), a genome-scale metabolic model of an organism or community that the file does not name: 3 reactions and 2 genes.

reaction | equation | compartment | EC | gene rule | PMID
5,10-methylenetetrahydrofolate:NADP+ oxidoreductase | NADP + 5-10-Methylenetetrahydrofolate <=> NADPH + 5-10-Methenyltetrahydrofolate | cytosol | 1.5.1.5 | NZ_AP017367_1_1611713_1612558 | -
5,10-Methenyltetrahydrofolate 5-hydrolase(decyclizing) | H2O + 5-10-Methenyltetrahydrofolate <=> H+ + 10-Formyltetrahydrofolate | cytosol | 3.5.4.9 | NZ_AP017367_1_1611713_1612558 | -
10-Formyltetrahydrofolate amidohydrolase | H2O + 10-Formyltetrahydrofolate => H+ + Formate + Tetrahydrofolate | cytosol | 3.5.1.10 | NZ_AP017367_1_1304649_1305476 | -

Subsystem: formaldehyde oxidation VII (THF pathway)